# Vancomycin resistance - Burkholderia sp. MS389
KEGG pathway burm01502
Organism: Burkholderia sp. MS389 (Prokaryotes > Bacteria > Betaproteobacteria > Burkholderia)
Projected from a reference pathway through KEGG orthologs, so not all of it need apply to this organism.
Only part of this genome's gene assignments is listed here.
Class: Human Diseases > Drug resistance: antimicrobial

Vancomycin (VCM) is a glycopeptide antibiotic agent that inhibits the synthesis of peptidolgycan in the production of bacterial cell walls. It is active in most Gram-positive bacteria and acts by binding to the D-Ala-D-Ala C-terminus of pentapeptide, thus blocking the addition of subunits to the peptidoglycan backbone. The resistance to VCM was first described among enterococci in the late 1980s in Europe. Subsequently, vancomycin-resistant enteococci (VRE) have been observed in many countries. The genes encoding resistance are carried on plasmids that can tranfer themselves from cell to cell and on tranponsons that can jump from plamids to the chromosome. Up to now, at least six resistance operon types are characterized, namely VanA, VanB, VanC, VanD, VanE and VanG. The VanA and VanB operons are detected on plasmids or in the chromosome, whereas the rest are found in the chromosome. In addition, Streptomyces, which is non-pathogenic, non-glycopeptide-producing actinomycete, also shows high-level resistance to VCM. In Streptomyces, novel genes (vanK and vanJ) are characterized with no counterparts found in the resistance clusters of pathogenic bacteria. The expression of vancomycin resistance pathway is induced by the VanS-VanR two component system, and D-Ala-D-Lac or D-Ala-D-Ser dipsipeptides are formed in place of D-Ala-D-Ala dipeptide. Thus, VCM cannot bind to pentadepsipeptide[D-Lac] or pentadepsipeptide[D-Ser]. The D-Ala-D-Lac variation shows high levels of resistance to VCM, especially in VanA type, wheras the D-Ala-D-Ser variation shows low levels of resistance. The modified pepidoglycan can interact with cross-linking enzymes (PBPs), thus cell wall is successfully formed.

Genes:
* GJG85_02840: phospho-N-acetylmuramoyl-pentapeptide-transferase [K01000; EC 2.7.8.13]
* alr (GJG85_10740): (GenBank) alanine racemase [K01775; EC 5.1.1.1]
* alr (GJG85_17180): (GenBank) alanine racemase [K01775; EC 5.1.1.1]
* GJG85_02865: D-alanine--D-alanine ligase [K01921; EC 6.3.2.4]
* murF (GJG85_02835): (GenBank) UDP-N-acetylmuramoyl-tripeptide--D-alanyl-D-alanine ligase [K01929; EC 6.3.2.10]
* murG (GJG85_02855): (GenBank) undecaprenyldiphospho-muramoylpentapeptide beta-N-acetylglucosaminyltransferase [K02563; EC 2.4.1.227]
* ddpX (GJG85_19925): (GenBank) D-alanyl-D-alanine dipeptidase [K08641; EC 3.4.13.22]
